One subsystem of EMBL GEMs unicellular cyanobacterium SU3, a genome-scale metabolic model of unicellular cyanobacterium SU3: 6 reactions and 6 genes.
The model file names no subsystems; reactions are grouped by the subsystem or pathway that their identifiers have in BiGG, VMH, KEGG or MetaCyc, so a group may be only a fragment of its pathway.

1. Alanine glyoxylate aminotransferase  irreversible, EC 2.6.1.44
   L-Alanine + Glyoxylate <=> Glycine + Pyruvate  (cytosol)
   Genes: WP_087591963.1

2. Glycine hydroxymethyltransferase, reversible, EC 2.1.2.1
   L-Serine + 5,6,7,8-Tetrahydrofolate <=> Glycine + H2O + 5,10-Methylenetetrahydrofolate  (cytosol)
   Genes: WP_087589458.1

3. Glycine C-acetyltransferase, EC 2.3.1.37
   Acetyl-CoA + Glycine <=> L-2-Amino-3-oxobutanoate + CoA  (cytosol)
   Genes: WP_087588912.1

4. Phosphoglycerate dehydrogenase, EC 1.1.1.95
   3-Phospho-D-glycerate + NAD+ => 3-Phosphohydroxypyruvate + H+ + NADH  (cytosol)
   Genes: WP_087590973.1 or WP_087593297.1

5. Phosphoserine transaminase, EC 2.6.1.52
   3-Phosphohydroxypyruvate + L-Glutamate => 2-Oxoglutarate + O-Phospho-L-serine  (cytosol)

6. Sarcosine oxidase, EC 1.5.3.1
   H2O + O2 + Sarcosine => Formaldehyde + Glycine + Hydrogen peroxide  (cytosol)
   Genes: WP_087592316.1

Subsystem: Glycine and Serine Metabolism